One subsystem of model1 (rafaefarrukh/BSc_Thesis), a genome-scale metabolic model of an organism or community that the file does not name: 78 reactions and 2 genes.
The model file names no subsystems; reactions are grouped by the subsystem or pathway that their identifiers have in BiGG, VMH, KEGG or MetaCyc, so a group may be only a fragment of its pathway.

- 2',3'-Cyclic AMP [extracellular space] ⇌ 2',3'-Cyclic AMP [periplasm]. 23cAMP transport via diffusion (extracellular to periplasm), no gene assigned. MetaNetX MNXR94718.
- 2',3'-Cyclic CMP [extracellular space] ⇌ 2',3'-Cyclic CMP [periplasm]. 23cCMP transport via diffusion (extracellular to periplasm), no gene assigned. MetaNetX MNXR94720.
- 2',3'-Cyclic GMP [extracellular space] ⇌ 2',3'-Cyclic GMP [periplasm]. 23cGMP transport via diffusion (extracellular to periplasm), no gene assigned. MetaNetX MNXR94721.
- 2',3'-Cyclic UMP [extracellular space] ⇌ 2',3'-Cyclic UMP [periplasm]. 23cUMP transport via diffusion (extracellular to periplasm), no gene assigned. MetaNetX MNXR94726.
- Acetoacetate [extracellular space] ⇌ Acetoacetate [periplasm]. Acetoacetate transport via diffusion (extracellular to periplasm), no gene assigned. Rhea 29751, 29752; MetaNetX MNXR95208.
- N-Acetyl-D-glucosamine [extracellular space] ⇌ N-Acetyl-D-glucosamine [periplasm]. N-Acetyl-D-glucosamine transport via diffusion (extracellular to periplasm), no gene assigned. MetaNetX MNXR95252.
- Cis-Aconitate [extracellular space] ⇌ Cis-Aconitate [periplasm]. Cisaconitat transport via diffusion extracellular to periplasm, no gene assigned. MetaNetX MNXR95381.
- Acetate [extracellular space] ⇌ Acetate [periplasm]. Acetate transport via diffusion (extracellular to periplasm), encoded by MPDKNC_00650. Rhea 27814, 27815; MetaNetX MNXR95431.
- 2-Aminoethylphosphonate [extracellular space] ⇌ 2-Aminoethylphosphonate [periplasm]. AEP transport via diffusion extracellular to periplasm, no gene assigned. MetaNetX MNXR95499.
- Agmatine [extracellular space] ⇌ Agmatine [periplasm]. Agmatine transport via diffusion (extracellular to periplasm), no gene assigned. MetaNetX MNXR95556.
- L-Alanine [extracellular space] ⇌ L-Alanine [periplasm]. L-alanine transport via diffusion (extracellular to periplasm), no gene assigned. MetaNetX MNXR95706.
- Beta-Alanine [extracellular space] ⇌ Beta-Alanine [periplasm]. Beta-alanine transport via diffusion (extracellular to periplasm), no gene assigned. MetaNetX MNXR95682.
- Butanesulfonate [extracellular space] ⇌ Butanesulfonate [periplasm]. Butanesulfonate transport via diffusion (extracellular to periplasm), encoded by MPDKNC_00650. MetaNetX MNXR96351.
- Butyrate (n-C4:0) [extracellular space] ⇌ Butyrate (n-C4:0) [periplasm]. Butyrate transport via diffusion (extracellular to periplasm), encoded by MPDKNC_00650. MetaNetX MNXR96352.
- Calcium [extracellular space] ⇌ Calcium [periplasm]. Calcium (Ca+2) transport via diffusion (extracellular to periplasm) (EC 3.6.3.8), encoded by MPDKNC_00650. Rhea 29671, 29672; MetaNetX MNXR96436.
- Cadmium [extracellular space] ⇌ Cadmium [periplasm]. Cadmium (Cd+2) transport via diffusion (extracellular to periplasm), encoded by MPDKNC_00650. Rhea 28707, 28708; MetaNetX MNXR96499.
- Chloride [extracellular space] ⇌ Chloride [periplasm]. Chloride (Cl-1) transport via diffusion (extracellular to periplasm), encoded by MPDKNC_00650. Rhea 29823, 29824; MetaNetX MNXR96797.
- CO2 [extracellular space] ⇌ CO2 [periplasm]. CO2 transport via diffusion (extracellular to periplasm), encoded by MPDKNC_00650 (can also be spontaneous). MetaNetX MNXR96810.
- Co2+ [extracellular space] ⇌ Co2+ [periplasm]. Cobalt (Co+2) transport via diffusion (extracellular to periplasm), encoded by MPDKNC_00650. Rhea 28578, 28579; MetaNetX MNXR96821.
- Copper [extracellular space] ⇌ Copper [periplasm]. Copper (Cu+2) transport via diffusion (extracellular to periplasm), encoded by MPDKNC_00650. Rhea 28703, 28704; MetaNetX MNXR96951.
- Cytidine [extracellular space] ⇌ Cytidine [periplasm]. Cytidine transport via diffusion (extracellular to periplasm), no gene assigned. MetaNetX MNXR97043.
- Decanoate (n-C10:0) [extracellular space] ⇌ Decanoate (n-C10:0) [periplasm]. Decanoate transport via diffusion (extracellular to periplasm), no gene assigned. MetaNetX MNXR97181.
- D-Serine [extracellular space] ⇌ D-Serine [periplasm]. D-serine transport via diffusion (extracellular to periplasm), no gene assigned. Rhea 29455, 29456; MetaNetX MNXR97799.
- Ethanesulfonate [extracellular space] ⇌ Ethanesulfonate [periplasm]. Ethanesulfonate transport via diffusion (extracellular to periplasm), encoded by MPDKNC_00650. MetaNetX MNXR97978.
- Ethanol [extracellular space] ⇌ Ethanol [periplasm]. Ethanol transport via diffusion (extracellular to periplasm), encoded by MPDKNC_00650. Rhea 35267, 35268; MetaNetX MNXR97980.
- Fe2+ [extracellular space] ⇌ Fe2+ [periplasm]. Iron (II) transport via diffusion (extracellular to periplasm), encoded by MPDKNC_00650 or MPDKNC_04458. Rhea 28486, 28487; MetaNetX MNXR99505.
- Iron (Fe3+) [extracellular space] ⇌ Iron (Fe3+) [periplasm]. Iron (III) transport via diffusion (extracellular to periplasm), encoded by MPDKNC_00650. Rhea 34971, 34972; MetaNetX MNXR99522.
- Formate [extracellular space] ⇌ Formate [periplasm]. Formate transport via diffusion (extracellular to periplasm), encoded by MPDKNC_00650. Rhea 29679, 29680; MetaNetX MNXR99620.
- D-Galacturonate [extracellular space] ⇌ D-Galacturonate [periplasm]. D-galacturonate transport via diffusion (extracellular to periplasm), encoded by MPDKNC_00650. MetaNetX MNXR100021.
- D-Glucuronate [extracellular space] ⇌ D-Glucuronate [periplasm]. D-glucuronat transport via diffusion (extracellular to periplasm), encoded by MPDKNC_00650. MetaNetX MNXR100235.
- L-Glutamate [extracellular space] ⇌ L-Glutamate [periplasm]. L-glutamate transport via diffusion (extracellular to periplasm), no gene assigned. MetaNetX MNXR100301.
- Glycine betaine [extracellular space] ⇌ Glycine betaine [periplasm]. Glycine betaine transport via diffusion (extracellular to periplasm), no gene assigned. Rhea 28943, 28944; MetaNetX MNXR100317.
- Glycerol [extracellular space] ⇌ Glycerol [periplasm]. Glycerol transport via diffusion (extracellular to periplasm), encoded by MPDKNC_00650. Rhea 29675, 29676; MetaNetX MNXR100343.
- Glycine [extracellular space] ⇌ Glycine [periplasm]. Glycine transport via diffusion (extracellular to periplasm), no gene assigned. MetaNetX MNXR100371.
- H2O [extracellular space] ⇌ H2O [periplasm]. H2O transport via diffusion (extracellular to periplasm), encoded by MPDKNC_00650 (can also be spontaneous). Rhea 29667, 29668; MetaNetX MNXR98641.
- Hydrogen [extracellular space] ⇌ Hydrogen [periplasm]. Hydrogen transport via diffusion (extracellular to periplasm), encoded by MPDKNC_00650. MetaNetX MNXR100495.
- Mercury charged 2 [extracellular space] ⇌ Mercury charged 2 [periplasm]. Mercury (Hg+2) transport via diffusion (extracellular to periplasm), no gene assigned. Rhea 32815, 32816; MetaNetX MNXR100625.
- Hexanoate (n-C6:0) [extracellular space] ⇌ Hexanoate (n-C6:0) [periplasm]. Hexanoate transport via diffusion (extracellular to periplasm), no gene assigned. MetaNetX MNXR100750.
- Hypoxanthine [extracellular space] ⇌ Hypoxanthine [periplasm]. Hypoxanthine transport via diffusion (extracellular to periplasm), encoded by MPDKNC_00650. MetaNetX MNXR100749.
- H+ [extracellular space] ⇌ H+ [periplasm]. Proton transport via diffusion (extracellular to periplasm), encoded by MPDKNC_00650. Rhea 34979, 34980; MetaNetX MNXR100765.
- Isocitrate [extracellular space] ⇌ Isocitrate [periplasm]. Citrate transport via diffusion extracellular to periplasm, no gene assigned. MetaNetX MNXR100788.
- L-Isoleucine [extracellular space] ⇌ L-Isoleucine [periplasm]. L-isoleucine transport via diffusion (extracellular to periplasm), encoded by MPDKNC_00650. MetaNetX MNXR100824.
- Isethionic acid [extracellular space] ⇌ Isethionic acid [periplasm]. Isethionate transport via diffusion (extracellular to periplasm), encoded by MPDKNC_00650. MetaNetX MNXR100881.
- Potassium [extracellular space] ⇌ Potassium [periplasm]. Potassium transport via diffusion (extracellular to periplasm), encoded by MPDKNC_00650. Rhea 29463, 29464; MetaNetX MNXR100950.
- L-alanine-L-glutamate [extracellular space] ⇌ L-alanine-L-glutamate [periplasm]. L-alanyl-L-glutamate transport via diffusion (extracellular to periplasm), no gene assigned. Rhea 35135, 35136; MetaNetX MNXR101005.
- L-Leucine [extracellular space] ⇌ L-Leucine [periplasm]. L-leucine transport via diffusion (extracellular to periplasm), encoded by MPDKNC_00650. MetaNetX MNXR101057.
- L-Lysine [extracellular space] ⇌ L-Lysine [periplasm]. L-lysine transport via diffusion (extracellular to periplasm), encoded by MPDKNC_00650. MetaNetX MNXR101269.
- D-Malate [extracellular space] ⇌ D-Malate [periplasm]. D-Malate transport via diffusion (extracellular to periplasm), no gene assigned. MetaNetX MNXR101341.
- 2(alpha-D-Mannosyl)-D-glycerate [extracellular space] ⇌ 2(alpha-D-Mannosyl)-D-glycerate [periplasm]. 2-O-alpha-mannosyl-D-glycerate transport via diffusion (extracellular to periplasm), no gene assigned. MetaNetX MNXR101395.
- Methanol [extracellular space] ⇌ Methanol [periplasm]. Methanol transport via diffusion (extracellular to periplasm), encoded by MPDKNC_00650 (can also be spontaneous). Rhea 34871, 34872; MetaNetX MNXR101464.
- Magnesium [extracellular space] ⇌ Magnesium [periplasm]. Magnesium (Mg+2) transport via diffusion (extracellular to periplasm), encoded by MPDKNC_00650. Rhea 29827, 29828; MetaNetX MNXR101507.
- S-Methyl-L-methionine [extracellular space] ⇌ S-Methyl-L-methionine [periplasm]. S-methyl-L-methionine transport via diffusion (extracellular to periplasm), no gene assigned. MetaNetX MNXR101659.
- D-Mannitol [extracellular space] ⇌ D-Mannitol [periplasm]. Mannitol transport via diffusion (extracellular to periplasm), no gene assigned. MetaNetX MNXR101678.
- Manganese [extracellular space] ⇌ Manganese [periplasm]. Manganese (Mn+2) transport via diffusion (extracellular to periplasm), encoded by MPDKNC_00650. Rhea 28699, 28700; MetaNetX MNXR101670.
- Molybdate [extracellular space] ⇌ Molybdate [periplasm]. Molybdate transport via diffusion (extracellular to periplasm), encoded by MPDKNC_00650. Rhea 34907, 34908; MetaNetX MNXR101690.
- Methanesulfonate [extracellular space] ⇌ Methanesulfonate [periplasm]. Methanesulfonate transport via diffusion (extracellular to periplasm), encoded by MPDKNC_00650. MetaNetX MNXR101742.
- Sodium [extracellular space] ⇌ Sodium [periplasm]. Sodium transport via diffusion (extracellular to periplasm), encoded by MPDKNC_00650. Rhea 34963, 34964; MetaNetX MNXR101804.
- Ammonium [extracellular space] ⇌ Ammonium [periplasm]. Ammonia transport via diffusion (extracellular to periplasm), encoded by MPDKNC_00650 (can also be spontaneous). Rhea 28747, 28748; MetaNetX MNXR101950.
- Nickel [extracellular space] ⇌ Nickel [periplasm]. Nickel transport via diffusion (extracellular to periplasm), encoded by MPDKNC_00650. Rhea 29831, 29832; MetaNetX MNXR101958.
- Nitrite [extracellular space] ⇌ Nitrite [periplasm]. Nitrite transport via diffusion (extracellular to periplasm), encoded by MPDKNC_00650. Rhea 28983, 28984; MetaNetX MNXR101912.
- Nitrate [extracellular space] ⇌ Nitrate [periplasm]. Nitrate transport via diffusion (extracellular to periplasm), encoded by MPDKNC_00650. Rhea 34923, 34924; MetaNetX MNXR101992.
- O2 [extracellular space] ⇌ O2 [periplasm]. Oxygen transport via diffusion (extracellular to periplasm), spontaneous (no gene). MetaNetX MNXR102090.
- Octanoate (n-C8:0) [extracellular space] ⇌ Octanoate (n-C8:0) [periplasm]. Octanoate transport via diffusion (extracellular to periplasm), no gene assigned. Rhea 29759, 29760; MetaNetX MNXR99126.
- Phosphate [extracellular space] ⇌ Phosphate [periplasm]. Phosphate transport via diffusion (extracellular to periplasm), encoded by MPDKNC_00650. Rhea 32823, 32824; MetaNetX MNXR102871.
- (R)-Pantothenate [extracellular space] ⇌ (R)-Pantothenate [periplasm]. Pantothenate transport via diffusion (extracellular to periplasm), no gene assigned. Rhea 34975, 34976; MetaNetX MNXR103051.
- Propionate (n-C3:0) [extracellular space] ⇌ Propionate (n-C3:0) [periplasm]. Propionate transport via diffusion, encoded by MPDKNC_00650. MetaNetX MNXR103094.
- L-Prolinylglycine [extracellular space] ⇌ L-Prolinylglycine [periplasm]. L-Prolinylglycine transport via diffusion (extracellular to periplasm), no gene assigned. MetaNetX MNXR103191.
- L-Proline [extracellular space] ⇌ L-Proline [periplasm]. L-proline transport via diffusion (extracellular to periplasm), no gene assigned. MetaNetX MNXR103213.
- Pyruvate [extracellular space] ⇌ Pyruvate [periplasm]. Pyruvate transport via diffusion (extracellular to periplasm), encoded by MPDKNC_00650. MetaNetX MNXR103384.
- D-Ribose [extracellular space] ⇌ D-Ribose [periplasm]. Ribose transport via diffusion (extracellular to periplasm), no gene assigned. MetaNetX MNXR104036.
- Sulfite [extracellular space] ⇌ Sulfite [periplasm]. Sulfite transport via diffusion (extracellular to periplasm), encoded by MPDKNC_00650. MetaNetX MNXR104460.
- Sulfate [extracellular space] ⇌ Sulfate [periplasm]. Sulfate transport via diffusion (extracellular to periplasm), encoded by MPDKNC_00650. Rhea 34983, 34984; MetaNetX MNXR104469.
- Sulfoacetate [extracellular space] ⇌ Sulfoacetate [periplasm]. Sulfoaceate transport via diffusion (extracellular to periplasm), encoded by MPDKNC_00650. MetaNetX MNXR104646.
- Taurine [extracellular space] ⇌ Taurine [periplasm]. Taurine transport via diffusion (extracellular to periplasm), encoded by MPDKNC_00650. MetaNetX MNXR104733.
- Thiosulfate [extracellular space] ⇌ Thiosulfate [periplasm]. Thiosulfate transport via diffusion (extracellular to periplasm), encoded by MPDKNC_00650. Rhea 32807, 32808; MetaNetX MNXR104966.
- L-Valine [extracellular space] ⇌ L-Valine [periplasm]. L-valine transport via diffusion (extracellular to periplasm), encoded by MPDKNC_00650. Rhea 29703, 29704; MetaNetX MNXR105190.
- D-Xylose [extracellular space] ⇌ D-Xylose [periplasm]. D-xylose transport via diffusion (extracellular to periplasm), no gene assigned. MetaNetX MNXR105270.
- Zinc [extracellular space] ⇌ Zinc [periplasm]. Zinc (Zn+2) transport via diffusion (extracellular to periplasm), encoded by MPDKNC_00650. Rhea 29351, 29352; MetaNetX MNXR105280.

Subsystem: Transport, Outer Membrane Porin